Pathway: Biosynthesis of secondary metabolites - Aquiluna sp. KACHI24 (part 2 of 2)
KEGG pathway aqk01110
Organism: Aquiluna sp. KACHI24 (Prokaryotes > Bacteria > Actinomycetota > Aquiluna)
Projected from a reference pathway through KEGG orthologs, so not all of it need apply to this organism.
Only part of this genome's gene assignments is listed here.

Further reactions:
- L-Methionine <=> S-Adenosyl-L-methionine. Orthophosphate + Diphosphate + S-Adenosyl-L-methionine <=> ATP + L-Methionine + H2O (R00177, EC 2.5.1.6). Catalysed by S-adenosylmethionine synthetase: metK (AKACHI_06280).
- Acetyl-CoA + Oxaloacetate <=> Citrate. Citrate + CoA <=> Acetyl-CoA + H2O + Oxaloacetate (R00351, EC 2.3.3.1). Catalysed by citrate synthase: gltA (AKACHI_08680).
- D-Glucose 1-phosphate <=> ADP-glucose. ATP + D-Glucose 1-phosphate <=> Diphosphate + ADP-glucose (R00948, EC 2.7.7.27). Catalysed by glucose-1-phosphate adenylyltransferase: glgC (AKACHI_05730).
- Amylose <=> Starch (R02110, EC 2.4.1.18). Catalysed by 1,4-alpha-glucan branching enzyme: glgB (AKACHI_08280).
- Chorismate <=> Anthranilate. Chorismate + Ammonia <=> Anthranilate + Pyruvate + H2O (R00985, EC 4.1.3.27). Catalysed by anthranilate synthase component I: trpE (AKACHI_06190).
- Chorismate <=> Anthranilate. Chorismate + L-Glutamine <=> Anthranilate + Pyruvate + L-Glutamate (R00986, EC 4.1.3.27). Catalysed by anthranilate synthase component I: trpE.
- Anthranilate <=> N-(5-Phospho-D-ribosyl)anthranilate. N-(5-Phospho-D-ribosyl)anthranilate + Diphosphate <=> Anthranilate + 5-Phospho-alpha-D-ribose 1-diphosphate (R01073, EC 2.4.2.18). Catalysed by anthranilate phosphoribosyltransferase: trpD1 (AKACHI_05460).
- N-(5-Phospho-D-ribosyl)anthranilate <=> 1-(2-Carboxyphenylamino)-1-deoxy-D-ribulose 5-phosphate (R03509, EC 5.3.1.24). Catalysed by phosphoribosyl isomerase A: hisA.
- Indoleglycerol phosphate <=> L-Tryptophan. L-Serine + Indoleglycerol phosphate <=> L-Tryptophan + D-Glyceraldehyde 3-phosphate + H2O (R02722, EC 4.2.1.20). Catalysed by tryptophan synthase alpha chain: trpA; tryptophan synthase beta chain: trpB.
- Phenylpyruvate <=> L-Phenylalanine. L-Phenylalanine + 2-Oxoglutarate <=> Phenylpyruvate + L-Glutamate (R00694, EC 2.6.1.1, 2.6.1.9). Catalysed by aspartate aminotransferase: AKACHI_11700; histidinol-phosphate aminotransferase: hisC.
- trans,trans-Farnesyl diphosphate <=> di-trans,poly-cis-Undecaprenyl diphosphate. trans,trans-Farnesyl diphosphate + 8 Isopentenyl diphosphate <=> di-trans,poly-cis-Undecaprenyl diphosphate + 8 Diphosphate (R06447, EC 2.5.1.31). Catalysed by undecaprenyl diphosphate synthase: uppS_1 (AKACHI_07320).
- Acetaldehyde <=> Acetate. Acetaldehyde + NAD+ + H2O <=> Acetate + NADH + H+ (R00710, EC 1.2.1.3). Catalysed by aldehyde dehydrogenase (NAD+): AKACHI_00980.
- Acetate <=> Acetyl-CoA. ATP + Acetate + CoA <=> AMP + Diphosphate + Acetyl-CoA (R00235, EC 6.2.1.1). Catalysed by acetyl-CoA synthetase: acsA (AKACHI_10900).
- cis-beta-D-Glucosyl-2-hydroxycinnamate <=> cis-2-Hydroxycinnamate. cis-beta-D-Glucosyl-2-hydroxycinnamate + H2O <=> cis-2-Hydroxycinnamate + D-Glucose (R04998, EC 3.2.1.21). Catalysed by beta-glucosidase: bglB (AKACHI_03780).
- L-Aspartate <=> Oxaloacetate. L-Aspartate + 2-Oxoglutarate <=> Oxaloacetate + L-Glutamate (R00355, EC 2.6.1.1). Catalysed by aspartate aminotransferase: AKACHI_11700.
- Pyruvate <=> Acetyl-CoA. Pyruvate + CoA + NAD+ <=> Acetyl-CoA + CO2 + NADH + H+ (R00209, EC 1.2.1.104). Catalysed by dihydrolipoyl dehydrogenase: pdhD.
- Sinapyl alcohol <=> Syringyl lignin (R03919, EC 1.11.1.21). Catalysed by catalase-peroxidase: katG (AKACHI_11130).
- L-Tyrosine <=> 3-(4-Hydroxyphenyl)pyruvate. L-Tyrosine + 2-Oxoglutarate <=> 3-(4-Hydroxyphenyl)pyruvate + L-Glutamate (R00734, EC 2.6.1.1, 2.6.1.9). Catalysed by aspartate aminotransferase: AKACHI_11700; histidinol-phosphate aminotransferase: hisC.
- Coniferyl alcohol <=> Guaiacyl lignin (R02596, EC 1.11.1.21). Catalysed by catalase-peroxidase: katG.
- 4-Coumaryl alcohol <=> p-Hydroxyphenyl lignin (R04007, EC 1.11.1.21). Catalysed by catalase-peroxidase: katG.
- Isopentenyl diphosphate + Geranyl diphosphate <=> 2-cis,6-trans-Farnesyl diphosphate. Geranyl diphosphate + Isopentenyl diphosphate <=> 2-cis,6-trans-Farnesyl diphosphate + Diphosphate (R08528, EC 2.5.1.68). Catalysed by short-chain Z-isoprenyl diphosphate synthase: uppS_2 (AKACHI_09460).
- Dimethylallyl diphosphate <=> tRNA containing 6-isopentenyladenosine. Dimethylallyl diphosphate + tRNA adenine <=> Diphosphate + tRNA containing 6-isopentenyladenosine (R01122, EC 2.5.1.75). Catalysed by tRNA dimethylallyltransferase: miaA (AKACHI_04510).
- Dimethylallyl diphosphate <=> 1-Hydroxy-2-methyl-2-butenyl 4-diphosphate. Dimethylallyl diphosphate + 2 Oxidized ferredoxin + H2O <=> 1-Hydroxy-2-methyl-2-butenyl 4-diphosphate + 2 Reduced ferredoxin + 2 H+ (R08210, EC 1.17.7.4). Catalysed by 4-hydroxy-3-methylbut-2-en-1-yl diphosphate reductase: ispH.
- 2-Oxoglutarate <=> Succinyl-CoA. 2-Oxoglutarate + CoA + NAD+ <=> Succinyl-CoA + CO2 + NADH + H+ (R08549, EC 1.2.1.105). Catalysed by dihydrolipoyl dehydrogenase: pdhD; multifunctional 2-oxoglutarate metabolism enzyme: kgd (AKACHI_09120).
- L-Glutamate <=> 2-Oxoglutarate. 2 L-Glutamate + NADP+ <=> L-Glutamine + 2-Oxoglutarate + NADPH + H+ (R00114, EC 1.4.1.13). Catalysed by glutamate synthase (NADPH) large chain: AKACHI_06120; glutamate synthase (NADPH) small chain: gltD (AKACHI_06110).
- L-Glutamate <=> N-Acetyl-L-glutamate. Acetyl-CoA + L-Glutamate <=> CoA + N-Acetyl-L-glutamate (R00259, EC 2.3.1.1). Catalysed by amino-acid N-acetyltransferase: AKACHI_12180; glutamate N-acetyltransferase / amino-acid N-acetyltransferase: argJ (AKACHI_04700).
- N-Acetyl-L-glutamate <=> N-Acetyl-L-glutamate 5-phosphate. ATP + N-Acetyl-L-glutamate <=> ADP + N-Acetyl-L-glutamate 5-phosphate (R02649, EC 2.7.2.8). Catalysed by acetylglutamate kinase: argB (AKACHI_04710).
- Coproporphyrinogen III <=> Coproporphyrin III. Coproporphyrinogen III + 3 Oxygen <=> Coproporphyrin III + 3 Hydrogen peroxide (R04178, EC 1.3.3.15). Catalysed by protoporphyrinogen/coproporphyrinogen III oxidase: hemY.
- Heme <=> Heme O. Heme + H2O + trans,trans-Farnesyl diphosphate <=> Heme O + Diphosphate (R07411, EC 2.5.1.141). Catalysed by heme o synthase: ctaB (AKACHI_05870).
- 3-Phospho-D-glycerate <=> 3-Phospho-D-glyceroyl phosphate. ATP + 3-Phospho-D-glycerate <=> ADP + 3-Phospho-D-glyceroyl phosphate (R01512, EC 2.7.2.3). Catalysed by phosphoglycerate kinase: pgk (AKACHI_05970).
- 3-Phospho-D-glycerate <=> 3-Phosphonooxypyruvate. 3-Phospho-D-glycerate + NAD+ <=> 3-Phosphonooxypyruvate + NADH + H+ (R01513, EC 1.1.1.95). Catalysed by D-3-phosphoglycerate dehydrogenase / 2-oxoglutarate reductase: AKACHI_03230.
- O-Phospho-L-serine <=> 3-Phosphonooxypyruvate. O-Phospho-L-serine + 2-Oxoglutarate <=> 3-Phosphonooxypyruvate + L-Glutamate (R04173, EC 2.6.1.52). Catalysed by phosphoserine aminotransferase: serC (AKACHI_09860).
- 2-(2'-Methylthio)ethylmalic acid <=> 3-(2'-Methylthio)ethylmalic acid (R08620, EC 4.2.1.170). Catalysed by 3-isopropylmalate/(R)-2-methylmalate dehydratase large subunit: leuC.
- 2-Oxo-5-methylthiopentanoic acid <=> Homomethionine. 2-Oxo-5-methylthiopentanoic acid + L-Amino acid <=> Homomethionine + 2-Oxo acid (R08622, EC 2.6.1.-). Catalysed by branched-chain amino acid aminotransferase: ilvE.
- 2-Phospho-D-glycerate <=> Phosphoenolpyruvate. 2-Phospho-D-glycerate <=> Phosphoenolpyruvate + H2O (R00658, EC 4.2.1.11). Catalysed by enolase 1/2/3: eno1 (AKACHI_09580).
- 2-Phospho-D-glycerate <=> 3-Phospho-D-glycerate (R01518, EC 5.4.2.11). Catalysed by 2,3-bisphosphoglycerate-dependent phosphoglycerate mutase: gpmA (AKACHI_10150).
- Ammonia <=> L-Glutamine. L-Glutamine + H2O <=> L-Glutamate + Ammonia (R00256, EC 3.5.1.2, 6.3.5.5). Catalysed by carbamoyl-phosphate synthase large subunit: carB; carbamoyl-phosphate synthase small subunit: carA; phosphoribosylformylglycinamidine synthase subunit PurQ / glutaminase: purQ (AKACHI_12720).
- ATP + Glycerol <=> ADP + sn-Glycerol 3-phosphate (R00847, EC 2.7.1.30). Catalysed by glycerol kinase: glpK (AKACHI_10310).
- Links sn-Glycerol 3-phosphate and Glycerol. sn-Glycerol 3-phosphate + H2O <=> Glycerol + Orthophosphate (R00841, EC 3.1.3.21). Catalysed by glycerol-1-phosphatase: AKACHI_04770.
- Links D-Glyceraldehyde and D-Glycerate. D-Glyceraldehyde + NAD+ + H2O <=> D-Glycerate + NADH + H+ (R01752, EC 1.2.1.3). Catalysed by aldehyde dehydrogenase (NAD+): AKACHI_00980.
- ADP <=> ATP. ATP + NDP <=> ADP + Nucleoside triphosphate (R00331, EC 2.7.4.6). Catalysed by nucleoside-diphosphate kinase: ndk (AKACHI_07700).
- L-Glutamate 5-semialdehyde <=> L-Glutamyl 5-phosphate. L-Glutamate 5-semialdehyde + Orthophosphate + NADP+ <=> L-Glutamyl 5-phosphate + NADPH + H+ (R03313, EC 1.2.1.41). Catalysed by glutamate-5-semialdehyde dehydrogenase: proA (AKACHI_07630).
- N-Acetyl-L-glutamate 5-semialdehyde <=> N-Acetyl-L-glutamate 5-phosphate. N-Acetyl-L-glutamate 5-semialdehyde + Orthophosphate + NADP+ <=> N-Acetyl-L-glutamate 5-phosphate + NADPH + H+ (R03443, EC 1.2.1.38). Catalysed by N-acetyl-gamma-glutamyl-phosphate reductase: argC (AKACHI_04690).
- sn-Glycerol 3-phosphate <=> Glycerone phosphate. sn-Glycerol 3-phosphate + NAD+ <=> Glycerone phosphate + NADH + H+ (R00842, EC 1.1.1.94). Catalysed by glycerol-3-phosphate dehydrogenase (NAD(P)+): gpsA (AKACHI_03410).
- sn-Glycerol 3-phosphate <=> Glycerone phosphate. sn-Glycerol 3-phosphate + NADP+ <=> Glycerone phosphate + NADPH + H+ (R00844, EC 1.1.1.94). Catalysed by glycerol-3-phosphate dehydrogenase (NAD(P)+): gpsA.
- sn-Glycerol 3-phosphate <=> Glycerone phosphate. sn-Glycerol 3-phosphate + FAD <=> Glycerone phosphate + FADH2 (R00848, EC 1.1.5.3). Catalysed by glycerol-3-phosphate dehydrogenase: glpD (AKACHI_10300).
- D-Ribulose 5-phosphate <=> D-Xylulose 5-phosphate (R01529, EC 5.1.3.1). Catalysed by ribulose-phosphate 3-epimerase: AKACHI_06240.
- 2-Polyprenyl-6-methoxy-1,4-benzoquinone <=> 2-Polyprenyl-3-methyl-6-methoxy-1,4-benzoquinone. 2-Polyprenyl-6-methoxy-1,4-benzoquinone + S-Adenosyl-L-methionine <=> 2-Polyprenyl-3-methyl-6-methoxy-1,4-benzoquinone + S-Adenosyl-L-homocysteine (R08774). Catalysed by demethylmenaquinone methyltransferase / 2-methoxy-6-polyprenyl-1,4-benzoquinol methylase: menG.
- D-Fructose 1,6-bisphosphate <=> Glycerone phosphate + D-Glyceraldehyde 3-phosphate (R01068, EC 4.1.2.13). Catalysed by fructose-bisphosphate aldolase, class II: fba (AKACHI_09360).
- D-Glyceraldehyde 3-phosphate <=> Glycerone phosphate (R01015, EC 5.3.1.1). Catalysed by triosephosphate isomerase (TIM): tpiA (AKACHI_05960).
- D-Glyceraldehyde 3-phosphate <=> 3-Phospho-D-glyceroyl phosphate. D-Glyceraldehyde 3-phosphate + Orthophosphate + NAD+ <=> 3-Phospho-D-glyceroyl phosphate + NADH + H+ (R01061, EC 1.2.1.12). Catalysed by glyceraldehyde 3-phosphate dehydrogenase (phosphorylating): gapA (AKACHI_05980).
- D-Ribose 5-phosphate <=> 5-Phospho-alpha-D-ribose 1-diphosphate. ATP + D-Ribose 5-phosphate <=> AMP + 5-Phospho-alpha-D-ribose 1-diphosphate (R01049, EC 2.7.6.1). Catalysed by ribose-phosphate pyrophosphokinase: prs (AKACHI_09650).
- D-Glyceraldehyde 3-phosphate + Sedoheptulose 7-phosphate <=> D-Erythrose 4-phosphate + D-Fructose 6-phosphate. Sedoheptulose 7-phosphate + D-Glyceraldehyde 3-phosphate <=> D-Erythrose 4-phosphate + D-Fructose 6-phosphate (R08575, EC 2.2.1.2). Catalysed by transaldolase: tal (AKACHI_05890).
- L-2-Aminoadipate <=> 2-Oxoadipate. L-2-Aminoadipate + 2-Oxoglutarate <=> 2-Oxoadipate + L-Glutamate (R01939, EC 2.6.1.39). Catalysed by 2-aminoadipate transaminase: avtA.
- 2-Oxoadipate <=> Glutaryl-CoA. 2-Oxoadipate + CoA + NAD+ <=> Glutaryl-CoA + CO2 + NADH + H+ (R01933, EC 1.2.1.-). Catalysed by dihydrolipoyl dehydrogenase: pdhD.
- Indole <=> L-Tryptophan. L-Serine + Indole <=> L-Tryptophan + H2O (R00674, EC 4.2.1.20). Catalysed by tryptophan synthase alpha chain: trpA; tryptophan synthase beta chain: trpB.
- L-Arginine <=> Agmatine. L-Arginine <=> Agmatine + CO2 (R00566, EC 4.1.1.19). Catalysed by arginine decarboxylase: cad (AKACHI_08020).
- Isocitrate <=> Oxalosuccinate. Isocitrate + NADP+ <=> Oxalosuccinate + NADPH + H+ (R01899, EC 1.1.1.42). Catalysed by isocitrate dehydrogenase: icdA (AKACHI_02290).
- Oxalosuccinate <=> 2-Oxoglutarate. Oxalosuccinate <=> 2-Oxoglutarate + CO2 (R00268, EC 1.1.1.42). Catalysed by isocitrate dehydrogenase: icdA.
- (S)-Malate <=> Oxaloacetate. (S)-Malate + Quinone <=> Oxaloacetate + Hydroquinone (R00361, EC 1.1.5.4). Catalysed by malate dehydrogenase (quinone): mqo (AKACHI_06680).
- (S)-Malate <=> Fumarate. (S)-Malate <=> Fumarate + H2O (R01082, EC 4.2.1.2). Catalysed by fumarate hydratase, class II: fumC (AKACHI_09430).
- alpha-D-Glucose 6-phosphate <=> beta-D-Glucose 6-phosphate (R02739, EC 5.3.1.9). Catalysed by glucose-6-phosphate isomerase: pgi (AKACHI_05900).
- beta-D-Glucose 6-phosphate <=> D-Glucono-1,5-lactone 6-phosphate. beta-D-Glucose 6-phosphate + NADP+ <=> D-Glucono-1,5-lactone 6-phosphate + NADPH + H+ (R02736, EC 1.1.1.363, 1.1.1.49). Catalysed by glucose-6-phosphate 1-dehydrogenase: zwf (AKACHI_05910).
- D-Glucono-1,5-lactone 6-phosphate <=> 6-Phospho-D-gluconate. D-Glucono-1,5-lactone 6-phosphate + H2O <=> 6-Phospho-D-gluconate (R02035, EC 3.1.1.31). Catalysed by 6-phosphogluconolactonase: AKACHI_05930.
- beta-D-Glucose 6-phosphate <=> D-Glucono-1,5-lactone 6-phosphate. beta-D-Glucose 6-phosphate + NAD+ <=> D-Glucono-1,5-lactone 6-phosphate + NADH + H+ (R10907, EC 1.1.1.363). Catalysed by glucose-6-phosphate 1-dehydrogenase: zwf.
- alpha-D-Glucose 6-phosphate <=> beta-D-Fructose 6-phosphate (R02740, EC 5.3.1.9). Catalysed by glucose-6-phosphate isomerase: pgi.
- alpha-D-Glucose 6-phosphate <=> D-Fructose 6-phosphate (R13199, EC 5.3.1.9). Catalysed by glucose-6-phosphate isomerase: pgi.
- D-Glucose 6-phosphate <=> D-Glucose. ATP + D-Glucose <=> ADP + D-Glucose 6-phosphate (R00299, EC 2.7.1.2). Catalysed by glucokinase: AKACHI_05030.
- D-Glucose 6-phosphate <=> D-Fructose 6-phosphate (R00771, EC 5.3.1.9). Catalysed by glucose-6-phosphate isomerase: pgi.
- Starch <=> Maltose + Dextrin. Starch <=> Dextrin + Maltose (R02112, EC 3.2.1.1). Catalysed by alpha-amylase: AKACHI_02280.
- Maltodextrin <=> Maltose. Maltodextrin + H2O <=> Maltose (R11262, EC 3.2.1.1). Catalysed by alpha-amylase: AKACHI_02280.
- L-Homoserine <=> O-Succinyl-L-homoserine. Succinyl-CoA + L-Homoserine <=> CoA + O-Succinyl-L-homoserine (R01777, EC 2.3.1.46). Catalysed by homoserine O-acetyltransferase/O-succinyltransferase: metX (AKACHI_09070).
- Succinate <=> Succinyl-CoA. ATP + Succinate + CoA <=> ADP + Orthophosphate + Succinyl-CoA (R00405, EC 6.2.1.5). Catalysed by succinyl-CoA synthetase beta subunit: sucC (AKACHI_02200).
- Succinate <=> Fumarate. Quinone + Succinate <=> Hydroquinone + Fumarate (R02164, EC 1.3.5.1). Catalysed by succinate dehydrogenase flavoprotein subunit: sdhA (AKACHI_02510).
- Fe-coproporphyrin III <=> Coproporphyrin III. Fe-coproporphyrin III + 2 H+ <=> Coproporphyrin III + Fe2+ (R11329, EC 4.99.1.9). Catalysed by protoporphyrin/coproporphyrin ferrochelatase: hemH.
- AMP <=> ADP. ATP + AMP <=> 2 ADP (R00127, EC 2.7.4.3). Catalysed by adenylate kinase: adk (AKACHI_01810).
- IMP <=> 1-(5'-Phosphoribosyl)-5-formamido-4-imidazolecarboxamide. IMP + H2O <=> 1-(5'-Phosphoribosyl)-5-formamido-4-imidazolecarboxamide (R01127, EC 3.5.4.10). Catalysed by phosphoribosylaminoimidazolecarboxamide formyltransferase / IMP cyclohydrolase: purH (AKACHI_02240).
- Xanthosine 5'-phosphate <=> Xanthine. Xanthosine 5'-phosphate + Diphosphate <=> Xanthine + 5-Phospho-alpha-D-ribose 1-diphosphate (R02142, EC 2.4.2.8). Catalysed by hypoxanthine phosphoribosyltransferase: AKACHI_12310.
- Xanthosine 5'-phosphate <=> Xanthosine. Xanthosine 5'-phosphate + H2O <=> Xanthosine + Orthophosphate (R02719, EC 3.1.3.5). Catalysed by 5'-nucleotidase: AKACHI_13370.
- Xanthosine <=> Xanthine. Xanthosine + Orthophosphate <=> Xanthine + alpha-D-Ribose 1-phosphate (R02297, EC 2.4.2.1). Catalysed by purine-nucleoside phosphorylase: deoD (AKACHI_08090).
- (S)-Lactate <=> Pyruvate. (S)-Lactate + NAD+ <=> Pyruvate + NADH + H+ (R00703, EC 1.1.1.27). Catalysed by L-lactate dehydrogenase: ldh (AKACHI_04920).
- Ethanol <=> Acetaldehyde. Ethanol + NADP+ <=> Acetaldehyde + NADPH + H+ (R00746, EC 1.1.1.2). Catalysed by alcohol dehydrogenase (NADP+): adh (AKACHI_13260).
- 5-Phosphoribosylamine <=> 5-Phospho-alpha-D-ribose 1-diphosphate. 5-Phosphoribosylamine + Diphosphate + L-Glutamate <=> L-Glutamine + 5-Phospho-alpha-D-ribose 1-diphosphate + H2O (R01072, EC 2.4.2.14). Catalysed by amidophosphoribosyltransferase: purF (AKACHI_12550).
- L-Leucine <=> 4-Methyl-2-oxopentanoate. L-Leucine + 2-Oxoglutarate <=> 4-Methyl-2-oxopentanoate + L-Glutamate (R01090, EC 2.6.1.42). Catalysed by branched-chain amino acid aminotransferase: ilvE.
- beta-D-Glucose <=> beta-D-Glucose 6-phosphate. ATP + beta-D-Glucose <=> ADP + beta-D-Glucose 6-phosphate (R01600, EC 2.7.1.2). Catalysed by glucokinase: AKACHI_05030.
- beta-D-Glucose <=> beta-D-Glucose 6-phosphate. Polyphosphate + beta-D-Glucose <=> Polyphosphate + beta-D-Glucose 6-phosphate (R02187, EC 2.7.1.63). Catalysed by polyphosphate glucokinase: AKACHI_07060.
- Apo-[acyl-carrier protein] <=> Acyl-carrier protein. CoA + Apo-[acyl-carrier protein] <=> Adenosine 3',5'-bisphosphate + Acyl-carrier protein (R01625, EC 2.7.8.7). Catalysed by holo-[acyl-carrier protein] synthase: acpS (AKACHI_01970).
- alpha-D-Glucose <=> alpha-D-Glucose 6-phosphate. ATP + alpha-D-Glucose <=> ADP + alpha-D-Glucose 6-phosphate (R01786, EC 2.7.1.2). Catalysed by glucokinase: AKACHI_05030.
- alpha-D-Glucose <=> alpha-D-Glucose 6-phosphate. Polyphosphate + alpha-D-Glucose <=> Polyphosphate + alpha-D-Glucose 6-phosphate (R02189, EC 2.7.1.63). Catalysed by polyphosphate glucokinase: AKACHI_07060.
- Prunasin <=> Mandelonitrile. Prunasin + H2O <=> Mandelonitrile + D-Glucose (R02558, EC 3.2.1.21). Catalysed by beta-glucosidase: bglB.
- Prunasin <=> Amygdalin. Prunasin + D-Glucose <=> Amygdalin + H2O (R02985, EC 3.2.1.21). Catalysed by beta-glucosidase: bglB.
- Links (S)-2-Methylbutanoyl-CoA and CoA. (S)-2-Methylbutanoyl-CoA + Enzyme N6-(dihydrolipoyl)lysine <=> CoA + [Dihydrolipoyllysine-residue (2-methylpropanoyl)transferase] S-(2-methylbutanoyl)dihydrolipoyllysine (R03174, EC 2.3.1.168). Catalysed by 2-oxoisovalerate dehydrogenase E2 component (dihydrolipoyl transacylase): AKACHI_13690.
- 5-Phosphoribosylamine <=> 5'-Phosphoribosylglycinamide. ATP + 5-Phosphoribosylamine + Glycine <=> ADP + Orthophosphate + 5'-Phosphoribosylglycinamide (R04144, EC 6.3.4.13). Catalysed by phosphoribosylamine---glycine ligase: purD (AKACHI_12580).
- 5'-Phosphoribosylglycinamide <=> 5'-Phosphoribosyl-N-formylglycinamide. 10-Formyltetrahydrofolate + 5'-Phosphoribosylglycinamide <=> Tetrahydrofolate + 5'-Phosphoribosyl-N-formylglycinamide (R04325, EC 2.1.2.2). Catalysed by phosphoribosylglycinamide formyltransferase 1: purN (AKACHI_02230).
- 5'-Phosphoribosyl-N-formylglycinamide <=> 2-(Formamido)-N1-(5'-phosphoribosyl)acetamidine. ATP + 5'-Phosphoribosyl-N-formylglycinamide + L-Glutamine + H2O <=> ADP + Orthophosphate + 2-(Formamido)-N1-(5'-phosphoribosyl)acetamidine + L-Glutamate (R04463, EC 6.3.5.3). Catalysed by phosphoribosylformylglycinamidine synthase subunit PurS: purS (AKACHI_12710); phosphoribosylformylglycinamidine synthase subunit PurQ / glutaminase: purQ; phosphoribosylformylglycinamidine synthase subunit PurL: purL (AKACHI_12730).
- 2-(Formamido)-N1-(5'-phosphoribosyl)acetamidine <=> Aminoimidazole ribotide. ATP + 2-(Formamido)-N1-(5'-phosphoribosyl)acetamidine <=> ADP + Orthophosphate + Aminoimidazole ribotide (R04208, EC 6.3.3.1). Catalysed by phosphoribosylformylglycinamidine cyclo-ligase: purM (AKACHI_12540).
- Aminoimidazole ribotide <=> 5-Carboxyamino-1-(5-phospho-D-ribosyl)imidazole. ATP + Aminoimidazole ribotide + HCO3- <=> ADP + Orthophosphate + 5-Carboxyamino-1-(5-phospho-D-ribosyl)imidazole (R07404, EC 6.3.4.18). Catalysed by 5-(carboxyamino)imidazole ribonucleotide synthase: purK (AKACHI_02770).
- 5-Carboxyamino-1-(5-phospho-D-ribosyl)imidazole <=> 1-(5-Phospho-D-ribosyl)-5-amino-4-imidazolecarboxylate (R07405, EC 5.4.99.18). Catalysed by 5-(carboxyamino)imidazole ribonucleotide mutase: purE (AKACHI_02780).
- 1-(5'-Phosphoribosyl)-5-amino-4-imidazolecarboxamide <=> 1-(5'-Phosphoribosyl)-5-formamido-4-imidazolecarboxamide. 10-Formyltetrahydrofolate + 1-(5'-Phosphoribosyl)-5-amino-4-imidazolecarboxamide <=> Tetrahydrofolate + 1-(5'-Phosphoribosyl)-5-formamido-4-imidazolecarboxamide (R04560, EC 2.1.2.3). Catalysed by phosphoribosylaminoimidazolecarboxamide formyltransferase / IMP cyclohydrolase: purH.
- 2-Octaprenyl-6-methoxy-1,4-benzoquinone <=> 2-Octaprenyl-3-methyl-6-methoxy-1,4-benzoquinone. 2-Octaprenyl-6-methoxy-1,4-benzoquinone + S-Adenosyl-L-methionine <=> 2-Octaprenyl-3-methyl-6-methoxy-1,4-benzoquinone + S-Adenosyl-L-homocysteine (R04990). Catalysed by demethylmenaquinone methyltransferase / 2-methoxy-6-polyprenyl-1,4-benzoquinol methylase: menG.
- UDP-glucose <=> D-Glucose 1-phosphate. UTP + D-Glucose 1-phosphate <=> Diphosphate + UDP-glucose (R00289, EC 2.7.7.9). Catalysed by UTP--glucose-1-phosphate uridylyltransferase: AKACHI_01250.
- Sucrose <=> D-Fructose. Sucrose + H2O <=> D-Fructose + D-Glucose (R00801, EC 3.2.1.20). Catalysed by alpha-glucosidase: AKACHI_03790, AKACHI_11750.
- (S)-3-Methyl-2-oxopentanoic acid + Enzyme N6-(lipoyl)lysine <=> [Dihydrolipoyllysine-residue (2-methylpropanoyl)transferase] S-(2-methylbutanoyl)dihydrolipoyllysine + CO2 (R04225, EC 1.2.4.4). Catalysed by 2-oxoisovalerate dehydrogenase E1 component subunit alpha: pdhA (AKACHI_13710); 2-oxoisovalerate dehydrogenase E1 component subunit beta: AKACHI_13700.
- Enzyme N6-(dihydrolipoyl)lysine + NAD+ <=> Enzyme N6-(lipoyl)lysine + NADH + H+ (R07618, EC 1.8.1.4). Catalysed by dihydrolipoyl dehydrogenase: pdhD.

Modules complete in this genome:
- Valine/isoleucine biosynthesis, pyruvate => valine / 2-oxobutanoate => isoleucine (M00019)
- Histidine biosynthesis, PRPP => histidine (M00026)
- Leucine biosynthesis, 2-oxoisovalerate => 2-oxoisocaproate (M00432)

Related pathways:
- Glycolysis / Gluconeogenesis; Citrate cycle (TCA cycle); Pentose phosphate pathway; Ascorbate and aldarate metabolism; Mycolic acid biosynthesis; Ubiquinone and other terpenoid-quinone biosynthesis; Arginine biosynthesis; Purine metabolism; Alanine, aspartate and glutamate metabolism; Glycine, serine and threonine metabolism; Monobactam biosynthesis; Cysteine and methionine metabolism; Valine, leucine and isoleucine degradation; Valine, leucine and isoleucine biosynthesis; Lysine biosynthesis; Carbapenem biosynthesis; Histidine metabolism; Tryptophan metabolism; Phenylalanine, tyrosine and tryptophan biosynthesis; Novobiocin biosynthesis; Cyanoamino acid metabolism; Starch and sucrose metabolism; Streptomycin biosynthesis; Glycerophospholipid metabolism; Glyoxylate and dicarboxylate metabolism; Butanoate metabolism; Riboflavin metabolism; Pantothenate and CoA biosynthesis; Porphyrin metabolism; Terpenoid backbone biosynthesis; Biosynthesis of various plant secondary metabolites
